ThominisUnknown (maureencarey/paradigm): Wood Ljungadhl Pathway
Organism: an organism or community that the file does not name
3 reactions.
The model file names no subsystems; reactions are grouped by the subsystem or pathway that their identifiers have in BiGG, VMH, KEGG or MetaCyc, so a group may be only a fragment of its pathway.

reaction | equation | compartment | EC | gene rule | PMID
CODH/Acetyl-CoA synthase (Wood-Ljundahl) | CO2 + Coenzyme A + Ferredoxin (reduced form 4:2) + H+ + Methylcorrinoid iron sulfur protein => Acetyl-CoA + Corrinoid Iron sulfur protein + Ferredoxin (oxidized form 4:2) + H2O | cytoplasm | - | - | -
Methyltetrahydrofolate:corrinoid/iron-sulfur protein methyltransferase (MeTr) | 5-Methyltetrahydrofolate + Corrinoid Iron sulfur protein => Methylcorrinoid iron sulfur protein + 5,6,7,8-Tetrahydrofolate | cytoplasm | - | - | -
5,10-methylenetetrahydrofolate reductase (Ferredoxin) Electron bifurcating | Ferredoxin (oxidized form 4:2) + H+ + 5,10-Methylenetetrahydrofolate + 2 Nicotinamide adenine dinucleotide - reduced => 5-Methyltetrahydrofolate + Ferredoxin (reduced form 4:2) + 2 Nicotinamide adenine dinucleotide | cytoplasm | - | - | -